bg11-EX_photon_e478.046-treatment_4h_36Context_Model (extrevaro/e-merlin): Nitrogen metabolism
Organism: an organism or community that the file does not name
5 reactions and 5 genes.
The model file names no subsystems; reactions are grouped by the subsystem or pathway that their identifiers have in BiGG, VMH, KEGG or MetaCyc, so a group may be only a fragment of its pathway.

1. Carbamate kinase, EC 2.7.2.2
   ATP C10H12N5O13P3 + CO2 + Ammonium => ADP C10H12N5O10P2 + 2 H+ + Carbamoyl phosphate  (cytosol)
   Genes: SGL_RS18255

2. Glycine cleavage system, cytosol, EC 1.4.4.2, 1.8.1.4, 2.1.2.10
   NADH + CO2 + Ammonium + 5,10-Methylenetetrahydrofolate => NAD+ + 5,6,7,8-Tetrahydrofolate + Glycine  (cytosol)
   Genes: SGL_RS12745

3. L-glutamate ferredoxin oxidoreductase, EC 1.4.7.1
   2 H+ + 2-Oxoglutarate + 2 Reduced ferredoxin + L-Glutamine => 2 L-Glutamate + 2 Oxidized ferredoxin  (cytosol)
   Genes: SGL_RS17380

4. Ferredoxin-nitrate reductase, EC 1.7.7.2
   2 H+ + 2 Reduced ferredoxin + Nitrate => H2O + 2 Oxidized ferredoxin + Nitrite  (cytosol)
   Genes: SGL_RS06575

5. Ferredoxin-Nitrite Reductase, EC 1.7.7.1
   8 H+ + 6 Reduced ferredoxin + Nitrite => 2 H2O + Ammonium + 6 Oxidized ferredoxin  (cytosol)
   Genes: SGL_RS14775

Genes: SGL_RS18255, SGL_RS12745, SGL_RS17380, SGL_RS06575, SGL_RS14775